One subsystem of AGORA2 Staphylococcus aureus M0427, a genome-scale metabolic model of Staphylococcus aureus M0427, version 2.01: 7 reactions and 10 genes.

- 1-Pyrroline-5-carboxylate + 2 Water + Nicotinamide adenine dinucleotide => L-glutamate + proton + Nicotinamide adenine dinucleotide - reduced in the cytosol. 1-pyrroline-5-carboxylate dehydrogenase (EC 1.5.1.12), encoded by U11_RS16160.
- ATP + L-glutamate + Ammonium => ADP + L-glutamine + proton + hydrogenphosphate in the cytosol. Glutamine Synthetase (EC 6.3.1.2), encoded by 1157029.3.1194_18.peg.
- 2 L-glutamate + Nicotinamide adenine dinucleotide phosphate <=> 2-Oxoglutarate + L-glutamine + proton + Nicotinamide adenine dinucleotide phosphate - reduced in the cytosol. L-Glutamate:NADP+ oxidoreductase (transaminating) (EC 1.4.1.13), encoded by (U11_RS17385 or U11_RS17390) and U11_RS05895.
- 2-Oxoglutarate + D-alanine <=> D-Glutamate + Pyruvate in the cytosol. D-alanine transaminase (EC 2.6.1.21), encoded by U11_RS12145.
- D-Glutamate <=> L-glutamate in the cytosol. glutamate racemase (EC 5.1.1.3), encoded by 1157029.3.1031.peg.
- 2-Oxoglutarate + L-glutamine + proton + Nicotinamide adenine dinucleotide - reduced => 2 L-glutamate + Nicotinamide adenine dinucleotide in the cytosol. glutamate synthase (NADH2) (EC 1.4.1.13), encoded by 1157029.3.383_1.peg or 1157029.3.384_1.peg or 1157029.3.385_2.peg.
- L-Glutamate 5-semialdehyde + Water + Nicotinamide adenine dinucleotide => L-glutamate + 2 proton + Nicotinamide adenine dinucleotide - reduced in the cytosol. 1-pyrroline-5-carboxylate dehydrogenase (EC 1.5.1.12), encoded by U11_RS16160.

Subsystem: Glutamate metabolism